Histidine metabolism in Escherichia coli DEC12B
Subsystem of AGORA2 Escherichia coli DEC12B, a genome-scale metabolic model of Escherichia coli DEC12B, version 2.01. It holds 16 reactions and 19 genes.

- ATP + 5-Phospho-alpha-D-ribose 1-diphosphate -> Diphosphate + 1-(5-Phosphoribosyl)-ATP in the cytosol. ATP phosphoribosyltransferase (EC 2.4.2.17), encoded by 868192.3.2863_1.peg.
- H2O + 1-(5-Phosphoribosyl)-ATP -> H+ + Diphosphate + 1-(5-Phosphoribosyl)-AMP in the cytosol. phosphoribosyl-ATP pyrophosphatase (EC 3.6.1.31), encoded by 868192.3.2870_5_4.peg.
- H2O + 1-(5-Phosphoribosyl)-AMP -> 1-(5-Phosphoribosyl)-5-[(5-phosphoribosylamino)methylideneamino]imidazole-4-carboxamide in the cytosol. phosphoribosyl-AMP cyclohydrolase (EC 3.5.4.19), encoded by 868192.3.2870_5_4.peg.
- 1-(5-Phosphoribosyl)-5-[(5-phosphoribosylamino)methylideneamino]imidazole-4-carboxamide <-> 5-[(5-phospho-1-deoxyribulos-1-ylamino)methylideneamino]-1-(5-phosphoribosyl)imidazole-4-carboxamide in the cytosol. 1-(5-phosphoribosyl)-5-[(5-phosphoribosylamino)methylideneamino)imidazole-4-carboxamide isomerase (EC 5.3.1.16), encoded by 868192.3.2868_6.peg.
- L-glutamine + 5-[(5-phospho-1-deoxyribulos-1-ylamino)methylideneamino]-1-(5-phosphoribosyl)imidazole-4-carboxamide -> 5-Amino-1-(5-Phospho-D-ribosyl)imidazole-4-carboxamide + D-erythro-1-(Imidazol-4-yl)glycerol 3-phosphate + L-glutamate + H+ in the cytosol. Imidazole-glycerol-3-phosphate synthase (EC 2.4.2.-), encoded by 868192.3.2867_7.peg.
- D-erythro-1-(Imidazol-4-yl)glycerol 3-phosphate -> H2O + 3-(Imidazol-4-yl)-2-oxopropyl phosphate in the cytosol. imidazoleglycerol-phosphate dehydratase (EC 4.2.1.19), encoded by 868192.3.2866_11_8.peg.
- 2-Oxoglutarate + L-Histidinol phosphate <-> L-glutamate + 3-(Imidazol-4-yl)-2-oxopropyl phosphate in the cytosol. Histidinol-phosphate aminotransferase (EC 2.6.1.9), encoded by 868192.3.2865_9.peg.
- N-Formimidoyl-L-glutamate + H2O + H+ -> Formamide + L-glutamate in the cytosol. formimidoylglutamase (EC 3.5.3.8), encoded by BD23_RS02090 or BD23_RS29140.
- H2O + L-Histidinol phosphate -> L-Histidinol + phosphate in the cytosol. histidinol-phosphatase (EC 3.1.3.15), encoded by 868192.3.2866_11_8.peg.
- H2O + L-Histidinol + 2 NAD+ -> 3 H+ + L-histidine + 2 NADH in the cytosol. histidinol dehydrogenase (EC 1.1.1.23), encoded by 868192.3.2864_15.peg.
- H+ + L-histidine -> CO2 + Histamine in the cytosol. Histidine Decarboxylase (EC 4.1.1.22, 4.1.1.28), encoded by WP_001005579.1 or BD23_RS02355.
- L-Histidinol + NAD+ <-> H+ + L-Histidinal + NADH in the cytosol. L-histidinol:NAD+ oxidoreductase, encoded by (BD23_RS12865 or WP_001299913.1) or (BD23_RS12865 or WP_001299913.1).
- H2O + L-Histidinal + NAD+ -> 2 H+ + L-histidine + NADH in the cytosol. L-histidinal:NAD+ oxidoreductase, encoded by (BD23_RS12865 or WP_001299913.1) or (BD23_RS12865 or WP_001299913.1).
- H2O + imidazole-4-acetaldehyde + NAD+ -> 2 H+ + imidazol-4-ylacetate + NADH in the cytosol. Imidazole Acetaldeyde Dehydrogenase (EC 1.2.1.3), encoded by WP_001436624.1 or WP_000115948.1 or WP_000138611.1 or WP_001075711.1.
- H2O + Indole-3-acetamide -> indole-3-acetate + Ammonium in the cytosol. iad[c] amidohydrolase (EC 3.5.1.4), encoded by BD23_RS23540.
- H2O + N-Formyl-L-aspartate <-> L-aspartate + Formate in the cytosol. N-Formyl-L-aspartate amidohydrolase, encoded by BD23_RS15070.